Purine catabolism in Salmonella enterica subsp enterica serovar Enteritidis str SARB17
Subsystem of AGORA2 Salmonella enterica subsp enterica serovar Enteritidis str SARB17, a genome-scale metabolic model of Salmonella enterica subsp enterica serovar Enteritidis str SARB17, version 2.01. It holds 16 reactions and 17 genes.

- 5-amino-1-(5-phospho-D-ribosyl)imidazole-4-carboxylate + H+ => 5-amino-1-(5-phospho-D-ribosyl)imidazole + CO2 in the cytosol. 5aizc decarboxylase (EC 4.1.1.21), encoded by (SEEERB17_RS37605 and SEEERB17_RS37610) or SEEERB17_RS37605 or SEEERB17_RS37610.
- 5-Hydroxyisourate + H2O <=> 5-Hydroxy-2-oxo-4-ureido-2,5-dihydro-1H-imidazole-5-carboxylate + H+ in the cytosol. 5-Hydroxyisourate amidohydrolase, encoded by SEEERB17_RS36625 or WP_001727682.1 or WP_001728033.1.
- Adenosine + H2O + H+ => Inosine + Ammonium in the cytosol. Adenosine Deaminase (EC 3.5.4.4), encoded by SEEERB17_RS41515 or WP_000565566.1.
- Inosine + phosphate <=> Hypoxanthine + alpha-D-Ribose 1-phosphate in the cytosol. Purine-Nucleoside Phosphorylase (Inosine) (EC 2.4.2.1, 2.4.2.15), encoded by SEEERB17_RS37940 or WP_001728162.1.
- Deoxyinosine + phosphate <=> 2-Deoxy-D-ribose 1-phosphate + Hypoxanthine in the cytosol. Purine-Nucleoside Phosphorylase (Deoxyinosine) (EC 2.4.2.1, 2.4.2.4), encoded by SEEERB17_RS37940 or WP_001728162.1.
- 2-deoxyadenosine + phosphate <=> 2-Deoxy-D-ribose 1-phosphate + Adenine in the cytosol. Purine-Nucleoside Phosphorylase (Deoxyadenosine) (EC 2.4.2.1), encoded by SEEERB17_RS37940 or WP_001728162.1.
- Deoxyguanosine + phosphate <=> 2-Deoxy-D-ribose 1-phosphate + Guanine in the cytosol. Purine-Nucleoside Phosphorylase (Deoxyguanosine) (EC 2.4.2.1, 2.4.2.4), encoded by SEEERB17_RS37940 or WP_001728162.1.
- Guanine + H2O + H+ => Ammonium + Xanthine in the cytosol. Guanine Deaminase (EC 3.5.4.3), encoded by SEEERB17_RS41515 or WP_000565566.1.
- Diphosphate + Xanthosine 5-phosphate <=> 5-Phospho-alpha-D-ribose 1-diphosphate + Xanthine in the cytosol. Xanthine phosphoribosyltransferase, reversible (EC 2.4.2.22, 2.4.2.8), encoded by SEEERB17_RS26770 or SEEERB17_RS44095 or WP_001292018.1.
- Guanosine + phosphate <=> Guanine + alpha-D-Ribose 1-phosphate in the cytosol. Purine-Nucleoside Phosphorylase (Guanosine) (EC 2.4.2.1, 2.4.2.15), encoded by SEEERB17_RS37940 or WP_001728162.1.
- Nebularine + phosphate <=> Purine + alpha-D-Ribose 1-phosphate in the cytosol. Purine nucleoside:orthophosphate ribosyltransferase, encoded by WP_001728162.1.
- Adenosine + H2O => Adenine + D-ribose in the cytosol. adenosine hydrolase (EC 3.2.2.8), encoded by SEEERB17_RS26250.
- allantoate + H2O <=> (-)-Ureidoglycolate + Urea in the cytosol. Allantoate amidinohydrolase (EC 3.5.3.4), encoded by WP_001727420.1.
- NAD+ + (-)-Ureidoglycolate => H+ + NADH + Oxalureate in the cytosol. ureidoglycolate dehydrogenase (EC 1.1.1.154), encoded by WP_000104231.1 or WP_000104231.1.
- NADP+ + (-)-Ureidoglycolate <=> H+ + NADPH + Oxalureate in the cytosol. (S)-urdglyc[c]:nad[c]P+ oxidoreductase (EC 1.1.1.154), encoded by WP_000104231.1 or WP_000104231.1.
- H2O + IMP => Inosine + phosphate in the cytosol. 5-Nucleotidase (IMP) (EC 3.1.3.5, 3.1.3.99), encoded by SEEERB17_RS26330 or SEEERB17_RS41710.

Genes: SEEERB17_RS37605, SEEERB17_RS37610, SEEERB17_RS36625, WP_001727682.1, WP_001728033.1, SEEERB17_RS41515, WP_000565566.1, SEEERB17_RS26250, WP_001727420.1, SEEERB17_RS26330, SEEERB17_RS41710, WP_001728162.1, SEEERB17_RS37940, WP_000104231.1, SEEERB17_RS26770, SEEERB17_RS44095, WP_001292018.1